One subsystem of blankName (saracardoso/Metabolic_Models), a genome-scale metabolic model of Homo sapiens: 29 reactions and 25 genes.

1. MAR08379, EC 2.4.1.198
   PI pool + UDP-N-acetylglucosamine -> H+ + N-acetyl-D-glucosaminylphosphatidylinositol + UDP  (cytosol)
   Genes: (PIGQ and PIGH and PIGC and PIGA) or HERC3 or PYURF or PIGP or PIGY
   KEGG R05916; MetaNetX MNXR102820

2. MAR08380, EC 3.5.1.89
   H2O + N-acetyl-D-glucosaminylphosphatidylinositol -> 6-(alpha-D-glucosaminyl)-1-phosphatidyl-1D-myo-inositol + acetate  (cytosol)
   Genes: PIGL
   KEGG R05917; MetaNetX MNXR95257

3. MAR08381, EC 2.3.-.-
   6-(alpha-D-glucosaminyl)-1-phosphatidyl-1D-myo-inositol + palmitoyl-CoA -> CoA + glucosaminyl-acylphosphatidylinositol  (cytosol)
   Genes: PIGW
   KEGG R05918; MetaNetX MNXR100415

4. MAR07185, EC 2.4.1.198
   PI pool + UDP-N-acetylglucosamine -> H+ + N-acetyl-D-glucosaminylphosphatidylinositol + UDP  (endoplasmic reticulum)
   Genes: (PIGQ and PIGH and PIGC and PIGA) or HERC3 or PYURF or PIGP or PIGY
   KEGG R05916; MetaNetX MNXR109940

5. MAR07186, EC 3.5.1.89
   H2O + N-acetyl-D-glucosaminylphosphatidylinositol -> 6-(alpha-D-glucosaminyl)-1-phosphatidyl-1D-myo-inositol + acetate  (endoplasmic reticulum)
   Genes: PIGL
   KEGG R05917; MetaNetX MNXR109941

6. MAR07187, EC 2.3.-.-
   6-(alpha-D-glucosaminyl)-1-phosphatidyl-1D-myo-inositol + palmitoyl-CoA -> CoA + glucosaminyl-acylphosphatidylinositol  (endoplasmic reticulum)
   Genes: PIGW
   KEGG R05918; MetaNetX MNXR109942

7. MAR08383, EC 2.4.1.-
   dolichyl-phosphate-D-mannose + glucosaminyl-acylphosphatidylinositol -> dolichyl-phosphate + H+ + mgacpail heparan sulfate  (endoplasmic reticulum)
   Genes: PIGM and PIGX
   KEGG R05919; MetaNetX MNXR100422, MNXR109943

8. MAR08384, EC 2.4.1.-
   dolichyl-phosphate-D-mannose + mgacpail heparan sulfate -> dolichyl-phosphate + H+ + m2gacpail heparan sulfate  (endoplasmic reticulum)
   Genes: PIGV
   KEGG R05921; MetaNetX MNXR100490, MNXR109945

9. MAR08385, EC 2.4.1.-
   dolichyl-phosphate-D-mannose + m2gacpail heparan sulfate -> dolichyl-phosphate + H+ + m3gacpail heparan sulfate  (endoplasmic reticulum)
   Genes: PIGB
   KEGG R05922; MetaNetX MNXR100499, MNXR109946

10. MAR08393
   m3gacpail heparan sulfate + PE-LD pool -> 1,2-diacylglycerol-LD-PE pool + em3gacpail heparan sulfate  (endoplasmic reticulum)
   Genes: PIGF or PIGO or PIGG
   KEGG R08107; MetaNetX MNXR100501, MNXR111686 Closed in the default model.

11. MAR08395
   em3gacpail heparan sulfate + PE-LD pool -> 1,2-diacylglycerol-LD-PE pool + emem2gacpail heparan sulfate  (endoplasmic reticulum)
   Genes: PIGF or PIGG Closed in the default model.

12. MAR08399, EC 2.7.-.-
   emem2gacpail heparan sulfate + PE-LD pool -> 1,2-diacylglycerol-LD-PE pool + gpi heparan sulfate  (endoplasmic reticulum)
   Genes: PIGN Closed in the default model.

13. MAR08404
   glycophosphatidylinositol-(GPI)-anchored-protein-precursor + gpi heparan sulfate -> gpi_prot heparan sulfate + gpi_sig  (endoplasmic reticulum)
   Genes: PIGS and PIGU and PIGT and PIGK and GPAA1
   MetaNetX MNXR100539 Closed in the default model.

14. MAR08405, EC 3.1.-.-
   gpi_prot heparan sulfate + H2O -> dgpi_prot heparan sulfate + H+ + palmitate  (endoplasmic reticulum)
   Genes: PGAP1
   MetaNetX MNXR100419 Closed in the default model.

15. MAR08397, EC 2.7.-.-
   em3gacpail heparan sulfate + PE-LD pool -> 1,2-diacylglycerol-LD-PE pool + em2emgacpail heparan sulfate  (endoplasmic reticulum)
   Genes: PIGN Closed in the default model.

16. MAR08390, EC 2.4.1.-
   dolichyl-phosphate-D-mannose + em2emgacpail heparan sulfate -> dolichyl-phosphate + H+ + mem2emgacpail heparan sulfate  (endoplasmic reticulum)
   Genes: PIGZ
   MetaNetX MNXR100530 Closed in the default model.

17. MAR08407
   glycophosphatidylinositol-(GPI)-anchored-protein-precursor + mem2emgacpail heparan sulfate -> gpi_sig + mem2emgacpail_prot heparan sulfate  (endoplasmic reticulum)
   Genes: PIGS and PIGU and PIGT and PIGK and GPAA1
   MetaNetX MNXR101316 Closed in the default model.

18. MAR08398
   em2emgacpail heparan sulfate + PE-LD pool -> 1,2-diacylglycerol-LD-PE pool + gpi heparan sulfate  (endoplasmic reticulum)
   Genes: PIGF or PIGG
   MetaNetX MNXR100527 Closed in the default model.

19. MAR08402
   em2emgacpail heparan sulfate + glycophosphatidylinositol-(GPI)-anchored-protein-precursor -> em2emgacpail_prot heparan sulfate + gpi_sig  (endoplasmic reticulum)
   Genes: PIGS and PIGU and PIGT and PIGK and GPAA1 Closed in the default model.

20. MAR08403, EC 3.1.-.-
   em2emgacpail_prot heparan sulfate + H2O -> dem2emgacpail_prot heparan sulfate + H+ + palmitate  (endoplasmic reticulum)
   Genes: PGAP1
   MetaNetX MNXR100417 Closed in the default model.

21. MAR08394, EC 2.7.-.-
   m3gacpail heparan sulfate + PE-LD pool -> 1,2-diacylglycerol-LD-PE pool + m2emgacpail heparan sulfate  (endoplasmic reticulum)
   Genes: PIGN
   MetaNetX MNXR100503 Closed in the default model.

22. MAR08389, EC 2.4.1.-
   dolichyl-phosphate-D-mannose + m2emgacpail heparan sulfate -> dolichyl-phosphate + H+ + m3emgacpail heparan sulfate  (endoplasmic reticulum)
   Genes: PIGZ
   MetaNetX MNXR100521 Closed in the default model.

23. MAR08401
   m3emgacpail heparan sulfate + PE-LD pool -> 1,2-diacylglycerol-LD-PE pool + mem2emgacpail heparan sulfate  (endoplasmic reticulum)
   Genes: PIGF or PIGO or PIGG
   MetaNetX MNXR101318 Closed in the default model.

24. MAR08396
   m2emgacpail heparan sulfate + PE-LD pool -> 1,2-diacylglycerol-LD-PE pool + em2emgacpail heparan sulfate  (endoplasmic reticulum)
   Genes: PIGF or PIGO or PIGG
   MetaNetX MNXR100518 Closed in the default model.

25. MAR08406
   glycophosphatidylinositol-(GPI)-anchored-protein-precursor + m3gacpail heparan sulfate -> gpi_sig + m3gacpail_prot heparan sulfate  (endoplasmic reticulum)
   Genes: PIGS and PIGU and PIGT and PIGK and GPAA1
   MetaNetX MNXR101312

26. MAR08392, EC 2.7.-.-
   m2gacpail heparan sulfate + PE-LD pool -> 1,2-diacylglycerol-LD-PE pool + memgacpail heparan sulfate  (endoplasmic reticulum)
   Genes: PIGN
   KEGG R05920; MetaNetX MNXR100496, MNXR109944 Closed in the default model.

27. MAR08388, EC 2.4.1.-
   dolichyl-phosphate-D-mannose + memgacpail heparan sulfate -> dolichyl-phosphate + H+ + m2emgacpail heparan sulfate  (endoplasmic reticulum)
   Genes: PIGB
   MetaNetX MNXR96318 Closed in the default model.

28. MAR08391, EC 2.7.-.-
   mgacpail heparan sulfate + PE-LD pool -> 1,2-diacylglycerol-LD-PE pool + emgacpail heparan sulfate  (endoplasmic reticulum)
   Genes: PIGN
   MetaNetX MNXR100486 Closed in the default model.

29. MAR08387, EC 2.4.1.-
   dolichyl-phosphate-D-mannose + emgacpail heparan sulfate -> dolichyl-phosphate + H+ + memgacpail heparan sulfate  (endoplasmic reticulum)
   Genes: PIGV
   MetaNetX MNXR100516 Closed in the default model.

Subsystem: Glycosylphosphatidylinositol (GPI)-anchor biosynthesis